A KEGG organism pathway
Organism: Burkholderia sp. PAMC 28687 (Prokaryotes > Bacteria > Betaproteobacteria > Burkholderia)
Projected from a reference pathway through KEGG orthologs, so not all of it need apply to this organism.

Reaction sequence 1
(1) Pyruvate => (S)-2-Acetolactate. (S)-2-Acetolactate + CO2 <=> 2 Pyruvate (R00226, EC 2.2.1.6). Catalysed by acetolactate synthase I/II/III large subunit: AX768_10120, AX768_18580; acetolactate synthase I/III small subunit: AX768_10115.
(2) (S)-2-Acetolactate <=> 3-Hydroxy-3-methyl-2-oxobutanoic acid (R05071, EC 1.1.1.86). Catalysed by ketol-acid reductoisomerase: AX768_10110.
(3) 3-Hydroxy-3-methyl-2-oxobutanoic acid => (R)-2,3-Dihydroxy-3-methylbutanoate. (R)-2,3-Dihydroxy-3-methylbutanoate + NADP+ <=> 3-Hydroxy-3-methyl-2-oxobutanoic acid + NADPH + H+ (R04440, EC 1.1.1.86). Catalysed by ketol-acid reductoisomerase: AX768_10110.
- Alternative to steps 2-3: (S)-2-Acetolactate => (R)-2,3-Dihydroxy-3-methylbutanoate. (R)-2,3-Dihydroxy-3-methylbutanoate + NADP+ <=> (S)-2-Acetolactate + NADPH + H+ (R04439, EC 1.1.1.86). Catalysed by ketol-acid reductoisomerase: AX768_10110.
(4) (R)-2,3-Dihydroxy-3-methylbutanoate => 3-Methyl-2-oxobutanoic acid. (R)-2,3-Dihydroxy-3-methylbutanoate <=> 3-Methyl-2-oxobutanoic acid + H2O (R04441, EC 4.2.1.9). Catalysed by dihydroxy-acid dehydratase: AX768_03260, AX768_19160.
(5) 3-Methyl-2-oxobutanoic acid <=> L-Valine. L-Valine + 2-Oxoglutarate <=> 3-Methyl-2-oxobutanoic acid + L-Glutamate (R01214, EC 2.6.1.42). Catalysed by branched-chain amino acid aminotransferase: AX768_02410.
(6) New starting compound: 2-Oxobutanoate => (S)-2-Aceto-2-hydroxybutanoate. Pyruvate + 2-Oxobutanoate <=> (S)-2-Aceto-2-hydroxybutanoate + CO2 (R08648, EC 2.2.1.6). Catalysed by acetolactate synthase I/II/III large subunit: AX768_10120, AX768_18580; acetolactate synthase I/III small subunit: AX768_10115.
(7) (S)-2-Aceto-2-hydroxybutanoate <=> (R)-3-Hydroxy-3-methyl-2-oxopentanoate (R05069, EC 1.1.1.86). Catalysed by ketol-acid reductoisomerase: AX768_10110.
(8) (R)-3-Hydroxy-3-methyl-2-oxopentanoate => (R)-2,3-Dihydroxy-3-methylpentanoate. (R)-2,3-Dihydroxy-3-methylpentanoate + NADP+ <=> (R)-3-Hydroxy-3-methyl-2-oxopentanoate + NADPH + H+ (R05068, EC 1.1.1.86). Catalysed by ketol-acid reductoisomerase: AX768_10110.
(9) (R)-2,3-Dihydroxy-3-methylpentanoate => (S)-3-Methyl-2-oxopentanoic acid. (R)-2,3-Dihydroxy-3-methylpentanoate <=> (S)-3-Methyl-2-oxopentanoic acid + H2O (R05070, EC 4.2.1.9). Catalysed by dihydroxy-acid dehydratase: AX768_03260, AX768_19160.
(10) (S)-3-Methyl-2-oxopentanoic acid <=> L-Isoleucine. L-Isoleucine + 2-Oxoglutarate <=> (S)-3-Methyl-2-oxopentanoic acid + L-Glutamate (R02199, EC 2.6.1.42). Catalysed by branched-chain amino acid aminotransferase: AX768_02410.

Reaction sequence 2
(1) Oxaloacetate + Acetyl-CoA => Citrate. Citrate + CoA <=> Acetyl-CoA + H2O + Oxaloacetate (R00351, EC 2.3.3.1, 2.3.3.5). Catalysed by citrate synthase: AX768_19890, gltA (AX768_22915); 2-methylcitrate synthase: AX768_22865, AX768_24230.
(2) Citrate => Isocitrate. Citrate <=> cis-Aconitate + H2O (R01325, EC 4.2.1.3). Catalysed by aconitate hydratase A / 2-methylisocitrate dehydratase: acnA (AX768_22850), AX768_30450. Then: Isocitrate <=> cis-Aconitate + H2O (R01900, EC 4.2.1.3). Catalysed by aconitate hydratase A / 2-methylisocitrate dehydratase: acnA, AX768_30450. Alternatively: Citrate <=> Isocitrate (R01324, EC 4.2.1.3). Catalysed by aconitate hydratase A / 2-methylisocitrate dehydratase: acnA, AX768_30450.
(3) Isocitrate => 2-Oxoglutarate. Isocitrate + NADP+ <=> Oxalosuccinate + NADPH + H+ (R01899, EC 1.1.1.42). Catalysed by isocitrate dehydrogenase: AX768_02890, AX768_22230. Then: Oxalosuccinate <=> 2-Oxoglutarate + CO2 (R00268, EC 1.1.1.42). Catalysed by isocitrate dehydrogenase: AX768_02890, AX768_22230. Alternatively: Isocitrate + NADP+ <=> 2-Oxoglutarate + CO2 + NADPH + H+ (R00267, EC 1.1.1.42). Catalysed by isocitrate dehydrogenase: AX768_02890, AX768_22230. Alternatively: Isocitrate + NAD+ <=> 2-Oxoglutarate + CO2 + NADH + H+ (R00709, EC 1.1.1.41). Catalysed by isocitrate dehydrogenase (NAD+): AX768_20620.

Reaction sequence 3
(1) 3-Methyl-2-oxobutanoic acid + Acetyl-CoA => alpha-Isopropylmalate. alpha-Isopropylmalate + CoA <=> Acetyl-CoA + 3-Methyl-2-oxobutanoic acid + H2O (R01213, EC 2.3.3.13). Catalysed by 2-isopropylmalate synthase: AX768_00660, AX768_10095.
(2) alpha-Isopropylmalate => (2R,3S)-3-Isopropylmalate. alpha-Isopropylmalate <=> 2-Isopropylmaleate + H2O (R03968, EC 4.2.1.33). Catalysed by 3-isopropylmalate/(R)-2-methylmalate dehydratase large subunit: AX768_06730, AX768_06780, AX768_18265, AX768_22930, AX768_29000; 3-isopropylmalate/(R)-2-methylmalate dehydratase small subunit: AX768_06735, AX768_06785, AX768_18270, AX768_22940, AX768_28995. Then: (2R,3S)-3-Isopropylmalate <=> 2-Isopropylmaleate + H2O (R04001, EC 4.2.1.33). Catalysed by 3-isopropylmalate/(R)-2-methylmalate dehydratase large subunit: AX768_06730, AX768_06780, AX768_18265, AX768_22930, AX768_29000; 3-isopropylmalate/(R)-2-methylmalate dehydratase small subunit: AX768_06735, AX768_06785, AX768_18270, AX768_22940, AX768_28995.
(3) (2R,3S)-3-Isopropylmalate => 4-Methyl-2-oxopentanoate. (2R,3S)-3-Isopropylmalate + NAD+ <=> (2S)-2-Isopropyl-3-oxosuccinate + NADH + H+ (R04426, EC 1.1.1.85). Catalysed by 3-isopropylmalate dehydrogenase: AX768_18275, AX768_22945. Then: 4-Methyl-2-oxopentanoate + CO2 <=> (2S)-2-Isopropyl-3-oxosuccinate (R01652). Non-enzymatic.

Reaction sequence 4 (genes listed for only part of it)
(1) L-Glutamate => N-Acetyl-L-glutamate. Acetyl-CoA + L-Glutamate <=> CoA + N-Acetyl-L-glutamate (R00259, EC 2.3.1.1). Catalysed by glutamate N-acetyltransferase / amino-acid N-acetyltransferase: argJ (AX768_13145); amino-acid N-acetyltransferase: AX768_04990; N-acetylglutamate synthase: AX768_15315.
(2) N-Acetyl-L-glutamate => N-Acetyl-L-glutamate 5-phosphate. Reaction R02649. No gene is listed for this step.
(3) N-Acetyl-L-glutamate 5-phosphate => N-Acetyl-L-glutamate 5-semialdehyde. N-Acetyl-L-glutamate 5-semialdehyde + Orthophosphate + NADP+ <=> N-Acetyl-L-glutamate 5-phosphate + NADPH + H+ (R03443, EC 1.2.1.38). Catalysed by N-acetyl-gamma-glutamyl-phosphate reductase: AX768_14515, AX768_20735.
(4) N-Acetyl-L-glutamate 5-semialdehyde => N-Acetylornithine. N-Acetylornithine + 2-Oxoglutarate <=> N-Acetyl-L-glutamate 5-semialdehyde + L-Glutamate (R02283, EC 2.6.1.11). Catalysed by acetylornithine/N-succinyldiaminopimelate aminotransferase: argD (AX768_03110).
(5) N-Acetylornithine => L-Ornithine. N-Acetylornithine + H2O <=> Acetate + L-Ornithine (R00669, EC 3.5.1.16). Catalysed by acetylornithine deacetylase: AX768_06510, AX768_21445. Alternatively: N-Acetylornithine + L-Glutamate <=> L-Ornithine + N-Acetyl-L-glutamate (R02282, EC 2.3.1.35). Catalysed by glutamate N-acetyltransferase / amino-acid N-acetyltransferase: argJ.

Reaction sequence 5 (genes listed for only part of it)
(1) Pyruvate => (R)-2-Methylmalate. Reaction R07399. No gene is listed for this step.
(2) (R)-2-Methylmalate => 2-Methylmaleate. (R)-2-Methylmalate <=> 2-Methylmaleate + H2O (R03896, EC 4.2.1.35). Catalysed by 3-isopropylmalate/(R)-2-methylmalate dehydratase large subunit: AX768_06730, AX768_06780, AX768_18265, AX768_22930, AX768_29000; 3-isopropylmalate/(R)-2-methylmalate dehydratase small subunit: AX768_06735, AX768_06785, AX768_18270, AX768_22940, AX768_28995.
(3) 2-Methylmaleate => D-erythro-3-Methylmalate. 2-Methylmaleate + H2O <=> D-erythro-3-Methylmalate (R03898, EC 4.2.1.35). Catalysed by 3-isopropylmalate/(R)-2-methylmalate dehydratase large subunit: AX768_06730, AX768_06780, AX768_18265, AX768_22930, AX768_29000; 3-isopropylmalate/(R)-2-methylmalate dehydratase small subunit: AX768_06735, AX768_06785, AX768_18270, AX768_22940, AX768_28995.
(4) D-erythro-3-Methylmalate => 2-Oxobutanoate. 2-Oxobutanoate + CO2 + NADH + H+ <=> D-erythro-3-Methylmalate + NAD+ (R00994, EC 1.1.1.85). Catalysed by 3-isopropylmalate dehydrogenase: AX768_18275, AX768_22945.

Further reactions
- L-Aspartate => 4-Phospho-L-aspartate. ATP + L-Aspartate <=> ADP + 4-Phospho-L-aspartate (R00480, EC 2.7.2.4). Catalysed by aspartate kinase: AX768_05410.
- 4-Phospho-L-aspartate => L-Aspartate 4-semialdehyde. L-Aspartate 4-semialdehyde + Orthophosphate + NADP+ <=> 4-Phospho-L-aspartate + NADPH + H+ (R02291, EC 1.2.1.11). Catalysed by aspartate-semialdehyde dehydrogenase: AX768_22950.
- 2-Oxoglutarate <=> L-Glutamate. L-Alanine + 2-Oxoglutarate <=> Pyruvate + L-Glutamate (R00258, EC 2.6.1.2). Catalysed by alanine-synthesizing transaminase: AX768_06440.
- 2-Oxoglutarate => Succinyl-CoA. 2-Oxoglutarate + CoA + NAD+ <=> Succinyl-CoA + CO2 + NADH + H+ (R08549, EC 1.2.1.105). Catalysed by 2-oxoglutarate dehydrogenase E1 component: sucA (AX768_08780); dihydrolipoyl dehydrogenase: AX768_05100, AX768_08770, AX768_27255; 2-oxoglutarate dehydrogenase E2 component (dihydrolipoamide succinyltransferase): AX768_08775.
- 2-Oxoadipate => Glutaryl-CoA. 2-Oxoadipate + CoA + NAD+ <=> Glutaryl-CoA + CO2 + NADH + H+ (R01933, EC 1.2.1.-). Catalysed by dihydrolipoyl dehydrogenase: AX768_05100, AX768_08770, AX768_27255; 2-oxoglutarate dehydrogenase E2 component (dihydrolipoamide succinyltransferase): AX768_08775.
- 2-Oxoadipate <=> L-2-Aminoadipate. L-2-Aminoadipate + 2-Oxoglutarate <=> 2-Oxoadipate + L-Glutamate (R01939, EC 2.6.1.39). Catalysed by 2-aminoadipate transaminase: AX768_04415, AX768_27620.
- Pyruvate => Acetyl-CoA. Pyruvate + CoA + NAD+ <=> Acetyl-CoA + CO2 + NADH + H+ (R00209, EC 1.2.1.104). Catalysed by pyruvate dehydrogenase E1 component: aceE (AX768_05090), AX768_08625; dihydrolipoyl dehydrogenase: AX768_05100, AX768_08770, AX768_27255; pyruvate dehydrogenase E2 component (dihydrolipoyllysine-residue acetyltransferase): AX768_05095.
- 3-Methyl-2-oxobutanoic acid => 2-Methylpropanoyl-CoA. 3-Methyl-2-oxobutanoic acid + CoA + NAD+ <=> 2-Methylpropanoyl-CoA + CO2 + NADH + H+ (R01210, EC 1.2.1.25). Catalysed by dihydrolipoyl dehydrogenase: AX768_05100, AX768_08770, AX768_27255.
- 2-Oxobutanoate <=> (S)-2-Aminobutanoate. (S)-2-Aminobutanoate + 2-Oxoglutarate <=> 2-Oxobutanoate + L-Glutamate (R10991, EC 2.6.1.42). Catalysed by branched-chain amino acid aminotransferase: AX768_02410.
- (S)-3-Methyl-2-oxopentanoic acid => (S)-2-Methylbutanoyl-CoA. (S)-3-Methyl-2-oxopentanoic acid + CoA + NAD+ <=> (S)-2-Methylbutanoyl-CoA + CO2 + NADH + H+ (R03171, EC 1.2.1.25). Catalysed by dihydrolipoyl dehydrogenase: AX768_05100, AX768_08770, AX768_27255.
- alpha-Isopropylmalate => (2R,3S)-3-Isopropylmalate. (2R,3S)-3-Isopropylmalate <=> alpha-Isopropylmalate (R10170, EC 4.2.1.33). Catalysed by 3-isopropylmalate/(R)-2-methylmalate dehydratase large subunit: AX768_06730, AX768_06780, AX768_18265, AX768_22930, AX768_29000; 3-isopropylmalate/(R)-2-methylmalate dehydratase small subunit: AX768_06735, AX768_06785, AX768_18270, AX768_22940, AX768_28995.
- (2R,3S)-3-Isopropylmalate => 4-Methyl-2-oxopentanoate. (2R,3S)-3-Isopropylmalate + NAD+ <=> 4-Methyl-2-oxopentanoate + CO2 + NADH + H+ (R10052, EC 1.1.1.85). Catalysed by 3-isopropylmalate dehydrogenase: AX768_18275, AX768_22945.
- 4-Methyl-2-oxopentanoate <=> L-Leucine. L-Leucine + 2-Oxoglutarate <=> 4-Methyl-2-oxopentanoate + L-Glutamate (R01090, EC 2.6.1.42). Catalysed by branched-chain amino acid aminotransferase: AX768_02410.
- 4-Methyl-2-oxopentanoate => 3-Methylbutanoyl-CoA. 4-Methyl-2-oxopentanoate + CoA + NAD+ <=> 3-Methylbutanoyl-CoA + CO2 + NADH + H+ (R01651, EC 1.2.1.25). Catalysed by dihydrolipoyl dehydrogenase: AX768_05100, AX768_08770, AX768_27255.
- L-Alanine <=> Pyruvate. L-Alanine + Glyoxylate <=> Pyruvate + Glycine (R00369, EC 2.6.1.44, 2.6.1.-). Catalysed by alanine-glyoxylate transaminase / serine-glyoxylate transaminase / serine-pyruvate transaminase: AX768_16520; 2-aminoadipate transaminase: AX768_04415, AX768_27620.
- 2-(2'-Methylthio)ethylmalic acid <=> 3-(2'-Methylthio)ethylmalic acid (R08620, EC 4.2.1.170). Catalysed by 3-isopropylmalate/(R)-2-methylmalate dehydratase large subunit: AX768_06730, AX768_06780, AX768_18265, AX768_22930, AX768_29000.
- Links 2-Oxo-5-methylthiopentanoic acid and Homomethionine. 2-Oxo-5-methylthiopentanoic acid + L-Amino acid <=> Homomethionine + 2-Oxo acid (R08622, EC 2.6.1.-). Catalysed by branched-chain amino acid aminotransferase: AX768_02410.
- 2-(3'-Methylthio)propylmalic acid <=> 3-(3'-Methylthio)propylmalic acid (R08624, EC 4.2.1.170). Catalysed by 3-isopropylmalate/(R)-2-methylmalate dehydratase large subunit: AX768_06730, AX768_06780, AX768_18265, AX768_22930, AX768_29000.
- Links 2-Oxo-6-methylthiohexanoic acid and Dihomomethionine. 2-Oxo-6-methylthiohexanoic acid + L-Amino acid <=> Dihomomethionine + 2-Oxo acid (R08626, EC 2.6.1.-). Catalysed by branched-chain amino acid aminotransferase: AX768_02410.
- 2-(4'-Methylthio)butylmalic acid <=> 3-(4'-Methylthio)butylmalic acid (R08628, EC 4.2.1.170). Catalysed by 3-isopropylmalate/(R)-2-methylmalate dehydratase large subunit: AX768_06730, AX768_06780, AX768_18265, AX768_22930, AX768_29000.
- 2-(5'-Methylthio)pentylmalic acid <=> 3-(5'-Methylthio)pentylmalic acid (R08634, EC 4.2.1.170). Catalysed by 3-isopropylmalate/(R)-2-methylmalate dehydratase large subunit: AX768_06730, AX768_06780, AX768_18265, AX768_22930, AX768_29000.
- 2-(6'-Methylthio)hexylmalic acid <=> 3-(6'-Methylthio)hexylmalic acid (R08641, EC 4.2.1.170). Catalysed by 3-isopropylmalate/(R)-2-methylmalate dehydratase large subunit: AX768_06730, AX768_06780, AX768_18265, AX768_22930, AX768_29000.
- 2-(7'-Methylthio)heptylmalic acid <=> 3-(7'-Methylthio)heptylmalic acid (R08645, EC 4.2.1.170). Catalysed by 3-isopropylmalate/(R)-2-methylmalate dehydratase large subunit: AX768_06730, AX768_06780, AX768_18265, AX768_22930, AX768_29000.

This pathway is 2-Oxocarboxylic acid metabolism - Burkholderia sp. PAMC 28687.
KEGG pathway bui01210
Class: Pathway map

Modules complete in this genome
- Valine/isoleucine biosynthesis, pyruvate => valine / 2-oxobutanoate => isoleucine (M00019)
- Citrate cycle, first carbon oxidation, oxaloacetate => 2-oxoglutarate (M00010)
- Citrate cycle, second carbon oxidation, 2-oxoglutarate => oxaloacetate (M00011)
- Leucine biosynthesis, 2-oxoisovalerate => 2-oxoisocaproate (M00432)
- Pyruvate oxidation, pyruvate => acetyl-CoA (M00307)
